Cardiolipin Biosynthesis CL(10:0/a-15:0/i-17:0/21:0) (SMP0179823)

Organism: Homo sapiens
Category: Metabolite Pathway / Metabolic

Summary
Cardiolipin (CL) is an important component of the inner mitochondrial membrane where it constitutes about 20% of the total lipid composition. It is essential for the optimal function of numerous enzymes that are involved in mitochondrial energy metabolism (Wikipedia). Cardiolipin biosynthesis occurs mainly in the mitochondria, but there also exists an alternative synthesis route for CDP-diacylglycerol that takes place in the endoplasmic reticulum. This second route may supplement this pathway. All membrane-localized enzymes are coloured dark green in the image. First, dihydroxyacetone phosphate (or glycerone phosphate) from glycolysis is used by the cytosolic enzyme glycerol-3-phosphate dehydrogenase [NAD(+)] to synthesize sn-glycerol 3-phosphate. Second, the mitochondrial outer membrane enzyme glycerol-3-phosphate acyltransferase esterifies an acyl-group to the sn-1 position of sn-glycerol 3-phosphate to form 1-acyl-sn-glycerol 3-phosphate (lysophosphatidic acid or LPA). Third, the enzyme 1-acyl-sn-glycerol-3-phosphate acyltransferase converts LPA into phosphatidic acid (PA or 1,2-diacyl-sn-glycerol 3-phosphate) by esterifying an acyl-group to the sn-2 position of the glycerol backbone. PA is then transferred to the inner mitochondrial membrane to continue cardiolipin synthesis. Fourth, magnesium-dependent phosphatidate cytidylyltransferase catalyzes the conversion of PA into CDP-diacylglycerol. Fifth, CDP-diacylglycerol--glycerol-3-phosphate 3-phosphatidyltransferase synthesizes phosphatidylglycerophosphate (PGP). Sixth, phosphatidylglycerophosphatase and protein-tyrosine phosphatase dephosphorylates PGP to form phosphatidylglycerol (PG). Last, cardiolipin synthase catalyzes the synthesis of cardiolipin by transferring a phosphatidyl group from a second CDP-diacylglycerol to PG. It requires a divalent metal cation cofactor.

Reactions among these elements
1. Dihydroxyacetone phosphate + NADH => Glycerol 3-phosphate + NAD; catalysed by Glycerol-3-phosphate dehydrogenase [NAD(+)], cytoplasmic (GPD1)
2. Decanoyl-CoA + Glycerol 3-phosphate => Coenzyme A + LysoPA(10:0/0:0); catalysed by Glycerol-3-phosphate acyltransferase (GPAM), glycerol-3-phosphate acyltransferase
3. LysoPA(10:0/0:0) + Anteisopentadecanoyl-CoA => Coenzyme A + PA(10:0/a-15:0); catalysed by 1-Acyl-sn-glycerol-3-phosphate acyltransferase epsilon

Proteins
Glycerol-3-phosphate dehydrogenase [NAD(+)], cytoplasmic (GPD1, P21695); 1-Acyl-sn-glycerol-3-phosphate acyltransferase epsilon (AGPAT5, Q9NUQ2); Phosphatidate cytidylyltransferase 2 (CDS2, O95674); CDP-diacylglycerol--glycerol-3-phosphate 3-phosphatidyltransferase, mitochondrial (PGS1, Q32NB8); Phosphatidylglycerophosphatase and protein-tyrosine phosphatase 1 (PTPMT1, Q8WUK0); Glycerol-3-phosphate acyltransferase

Genes in the diagram
GPAM

Metabolites
Anteisopentadecanoyl-CoA; Coenzyme A; Cytidine monophosphate; Cytidine triphosphate; Decanoyl-CoA; Dihydroxyacetone phosphate; Glycerol 3-phosphate; Hydrogen Ion; LysoPA(10:0/0:0); NAD; NADH; PA(10:0/a-15:0); PG(16:0/16:0); Phosphate; Pyrophosphate; Water

References
PMID 16678169, PMID 21173190, PMID 22409430, PMID 18238778, PMID 16460752, PMID 24549054, PMID 7772607, PMID 14702039, PMID 17974005